consensus_com (YunliEricHsieh/IMIC): Reactions with no subsystem (part 79 of 167)
Organism: an organism or community that the file does not name
47517 reactions and 12005 genes.

- H2O + MNXM8 + MNXM736082 => 2 MNXM1 + MNXM10 + MNXM144 in the cytosol_5. MNXR152952_c5_r, encoded by HLX47_RS06915.
- 2 MNXM1 + MNXM10 + MNXM957 => MNXM8 + MNXM114 in the cytosol_5. MNXR106883_c5, encoded by HLX47_RS01605.
- MNXM3 + MNXM114 + MNXM90667 => 2 MNXM1 + MNXM11 + MNXM728294 + MNXM732984 in the cytosol_5. MNXR146137_c5, encoded by HLX47_RS03580.
- MNXM1 + MNXM11 + MNXM728294 + MNXM741324 => MNXM3 + MNXM738804 + MNXM90882 in the cytosol_5. MNXR145600_c5_r, encoded by HLX47_RS08320.
- MNXM3455 + MNXM3 + MNXM1107708 => MNXM11 + MNXM728294 + MNXM731815 in the cytosol_5. MNXR94777_c5, no gene assigned.
- MNXM1 + MNXM11 + MNXM728294 + MNXM741197 => MNXM3 + MNXM741664 + MNXM90753 in the cytosol_5. MNXR146001_c5_r, encoded by HLX47_RS06700.
- MNXM3 + MNXM1802 => MNXM1 + MNXM40333 + MNXM759 in the cytosol_5. MNXR95023_c5, encoded by HLX47_RS08120.
- MNXM1 + MNXM726805 => H2O + MNXM1091615 in the cytosol_5. MNXR110946_c5, encoded by HLX47_RS08755.
- H2O + MNXM1091615 => MNXM1 + MNXM727276 + MNXM552 in the cytosol_5. MNXR159798_c5, encoded by HLX47_RS06010.
- MNXM1 + H2O + MNXM1103734 => MNXM729302 + MNXM1532 in the cytosol_5. MNXR189560_c5, spontaneous (no gene).
- MNXM3 + MNXM729302 + MNXM739669 => MNXM1 + MNXM9 + MNXM40333 + MNXM88508 in the cytosol_5. MNXR152179_c5, encoded by HLX47_RS08335.
- MNXM1 + MNXM936 + MNXM738702 => MNXM114283 + MNXM5 in the cytosol_5. MNXR97489_c5, no gene assigned.
- MNXM5 + MNXM1107192 => MNXM13 + MNXM738702 + MNXM23 in the cytosol_5. MNXR101443_c5, no gene assigned.
- MNXM23 + MNXM361 => MNXM1 + 2 H2O + MNXM807 in the cytosol_5. MNXR125801_c5, encoded by HLX47_RS02395 or HLX47_RS07045.
- MNXM1 + MNXM959 + MNXM738702 => MNXM5 + MNXM593 in the cytosol_5. MNXR97779_c5, encoded by HLX47_RS01975 and HLX47_RS01960 and HLX47_RS01970 and HLX47_RS01965.
- MNXM3 + MNXM144 + MNXM593 => MNXM1 + MNXM11 + MNXM728294 + MNXM734864 in the cytosol_5. MNXR102345_c5, no gene assigned.
- 2 MNXM1 + MNXM11 + MNXM728294 + MNXM732984 => MNXM3 + MNXM114 + MNXM90667 in the cytosol_5. MNXR146137_c5_r, encoded by HLX47_RS03580.
- MNXM114 + MNXM232 => MNXM1 + MNXM1105060 + MNXM191 in the cytosol_5. MNXR137689_c5, no gene assigned.
- 2 MNXM1 + MNXM738702 + MNXM1105060 => MNXM5 + MNXM114 in the cytosol_5. MNXR102302_c5, encoded by HLX47_RS10265.
- MNXM1105937 + MNXM114 => MNXM1105762 + MNXM1105060 in the cytosol_5. MNXR192608_c5, encoded by HLX47_RS00210 and HLX47_RS08100 and HLX47_RS11305.
- 2 H2O + MNXM5 + MNXM1105060 => MNXM1 + MNXM741173 + MNXM738702 in the cytosol_5. MNXR106651_c5, encoded by HLX47_RS02115 or HLX47_RS05275 or HLX47_RS05540 or HLX47_RS05580 or HLX47_RS06180 or HLX47_RS12220 or HLX47_RS13135 or HLX47_RS13245 or HLX47_RS13790.
- MNXM1 + MNXM738702 + MNXM622 => MNXM5 + MNXM730435 in the cytosol_5. MNXR153413_c5, no gene assigned.
- 3 H2O + 3 MNXM5 + MNXM652 => 4 MNXM1 + 3 MNXM738702 + MNXM1485 in the cytosol_5. MNXR101743_c5, encoded by HLX47_RS03185.
- MNXM735438 + MNXM1485 + MNXM162674 => MNXM1 + H2O + MNXM736417 + MNXM1105927 + MNXM726339 in the cytosol_5. MNXR99497_c5, encoded by HLX47_RS01030 or HLX47_RS02605 or HLX47_RS06825 or (HLX47_RS01030 and HLX47_RS03680 and HLX47_RS03675 and HLX47_RS03670).
- MNXM1 + MNXM3 + MNXM1105927 => MNXM11 + MNXM1105936 in the cytosol_5. MNXR192638_c5, encoded by HLX47_RS01250 or HLX47_RS01405 or HLX47_RS05720.
- 6 H2O + MNXM3 + MNXM314 + 6 MNXM8 + 7 MNXM727276 + 6 MNXM1105936 => 6 MNXM1 + 6 MNXM1105762 + MNXM11 + MNXM728294 + 6 MNXM10 + 7 MNXM1104266 in the cytosol_5. MNXR99245_c5, no gene assigned.
- MNXM10 + MNXM1218 => MNXM8 + MNXM734080 in the cytosol_5. MNXR107282_c5, encoded by HLX47_RS11915.
- MNXM734080 => H2O + MNXM649 in the cytosol_5. MNXR97898_c5, no gene assigned.
- MNXM649 => MNXM23 + MNXM739945 in the cytosol_5. MNXR153443_c5, spontaneous (no gene).
- MNXM3 + MNXM60 + MNXM23 => MNXM1 + MNXM9 + MNXM40333 + MNXM46 in the cytosol_5. MNXR102391_c5, encoded by HLX47_RS01240.
- 2 MNXM1 + MNXM738702 + MNXM726234 + MNXM731937 => MNXM13 + H2O + MNXM740692 + MNXM5 + MNXM162426 in the cytosol_5. MNXR99417_c5, encoded by HLX47_RS12200.
- MNXM162426 + MNXM91053 => MNXM740692 + MNXM90512 in the cytosol_5. MNXR95560_c5, encoded by HLX47_RS01365.
- MNXM3 + MNXM740692 + MNXM1107900 => MNXM11 + MNXM728294 + MNXM89949 in the cytosol_5. MNXR95143_c5, spontaneous (no gene).
- 2 MNXM1 + MNXM11 + MNXM728294 + MNXM741353 => MNXM3 + MNXM737787 + MNXM91028 in the cytosol_5. MNXR146418_c5_r, encoded by HLX47_RS03490 or HLX47_RS09710.
- MNXM3 + MNXM1108175 => MNXM1 + MNXM40333 + MNXM1103987 in the cytosol_5. MNXR154158_c5, encoded by HLX47_RS07335.
- MNXM1103987 => MNXM731056 in the cytosol_5. MNXR99928_c5, encoded by HLX47_RS09170.
- MNXM731056 => MNXM1103987 in the cytosol_5. MNXR99928_c5_r, encoded by HLX47_RS04065.
- MNXM1 + MNXM10 + MNXM731056 => MNXM8 + MNXM731248 in the cytosol_5. MNXR145064_c5_r, encoded by HLX47_RS09850.
- MNXM8 + MNXM731248 => MNXM1 + MNXM10 + MNXM731056 in the cytosol_5. MNXR145064_c5, encoded by HLX47_RS06455.
- 2 MNXM1 + 2 MNXM10 + MNXM1104235 => 2 MNXM8 + MNXM727276 + MNXM1105057 in the cytosol_5. MNXR107303_c5, encoded by HLX47_RS12015.
- MNXM3 + MNXM1105057 => MNXM1 + MNXM40333 + MNXM738283 in the cytosol_5. MNXR145601_c5, encoded by HLX47_RS01320.
- 4 MNXM1 + MNXM735438 + 4 MNXM726711 => 2 H2O + 4 MNXM726712 in the cytosol_5. MNXR99561_c5, encoded by HLX47_RS04370.
- 0.241055 MNXM1108206 + 48.6015 H2O + 54.1248 MNXM3 + 0.001831 MNXM8 + 0.26316 MNXM741173 + 0.000576 MNXM727276 + 0.000223 MNXM1105936 + 0.000447 MNXM5 + 0.000223 MNXM256 + 0.000223 MNXM270 + 0.09158 MNXM738068 + 0.26316 MNXM37 + 0.215096 MNXM1103553 + 0.026166 MNXM286 + 0.000223 MNXM1102072 + 0.000223 MNXM1102376 + 0.000223 MNXM1103936 + 0.513689 MNXM1105732 + 0.612638 MNXM29 + 0.0001 MNXM223 + 0.241055 MNXM1107821 + 0.221055 MNXM114 + 0.153686 MNXM738804 + 0.094738 MNXM1107769 + 0.343161 MNXM1106164 + 0.215792 MNXM737787 + 0.253687 MNXM142 + 0.295792 MNXM739527 + 0.005205 MNXM128 + 0.195193 MNXM95 + 0.004338 MNXM58 + 0.005205 MNXM735978 + 0.0001 MNXM90960 + 0.006715 MNXM726711 + 0.144104 MNXM1101474 + 0.133508 MNXM1103718 + 0.000709 MNXM731166 + 0.027017 MNXM360 + 0.027017 MNXM344 + 0.026166 MNXM394 + 0.007808 MNXM726712 + 0.000223 MNXM1102150 + 0.185265 MNXM741664 + 0.137896 MNXM76 + 0.290529 MNXM728337 + 0.008675 MNXM653 + 0.000691 MNXM2255 + 0.1 MNXM739668 + 0.000223 MNXM161 + 0.056843 MNXM741553 + 0.423162 MNXM199 + 0.000341 MNXM729215 + 0.450531 MNXM1106761 => 53.95 MNXM1 + 53.9457 MNXM9 + 0.773903 MNXM11 + 53.95 MNXM40333 + BIOMASS in the cytosol_5. BIOMASS_Reaction_5, no gene assigned.
- 2 MNXM1 + MNXM11 + MNXM728294 + MNXM741236 => MNXM3 + MNXM142 + MNXM90883 in the cytosol_5. MNXR146548_c5_r, encoded by HLX47_RS03370.
- MNXM3 + MNXM142 => MNXM1 + MNXM40333 + MNXM1492 in the cytosol_5. MNXR101251_c5, encoded by HLX47_RS04110.
- H2O + MNXM1492 => MNXM9 + MNXM142 in the cytosol_5. MNXR103332_c5, no gene assigned.
- MNXM8 + MNXM142 => MNXM1 + MNXM10 + MNXM114087 in the cytosol_5. MNXR103402_c5, encoded by HLX47_RS08000.
- MNXM1 + MNXM10 + MNXM821 => MNXM8 + MNXM6396 in the cytosol_5. MNXR95727_c5, encoded by HLX47_RS04960.
- MNXM8 + MNXM6396 => MNXM1 + MNXM10 + MNXM821 in the cytosol_5. MNXR95727_c5_r, encoded by HLX47_RS04960.
- MNXM1 + MNXM10 + MNXM1103496 => MNXM8 + MNXM716 in the cytosol_5. MNXR107871_c5, encoded by HLX47_RS09845.
- MNXM8 + MNXM1104965 => MNXM1 + MNXM10 + MNXM729595 in the cytosol_5. MNXR96232_c5, encoded by HLX47_RS05580.
- MNXM1 + MNXM10 + MNXM731472 => MNXM8 + MNXM1107410 in the cytosol_5. MNXR152340_c5, encoded by HLX47_RS07095.
- MNXM3 + MNXM1107671 + MNXM1107410 => MNXM1 + MNXM9 + MNXM40333 + MNXM1446 in the cytosol_5. MNXR140928_c5, encoded by HLX47_RS06100.
- MNXM3 + MNXM1446 + MNXM1104679 => MNXM1 + MNXM9 + MNXM40333 + MNXM732166 in the cytosol_5. MNXR146695_c5, encoded by HLX47_RS02615 or HLX47_RS08345.
- MNXM1 + MNXM738702 + MNXM1105927 => MNXM5 + MNXM1107623 in the cytosol_5. MNXR192654_c5, no gene assigned.
- MNXM5 + MNXM737312 => MNXM13 + MNXM738702 + MNXM153 in the cytosol_5. MNXR146106_c5, encoded by HLX47_RS12245.
- MNXM741173 + MNXM153 => MNXM20 + MNXM76 in the cytosol_5. MNXR105000_c5_r, encoded by HLX47_RS01595.
- MNXM20 + MNXM192 => MNXM741173 + MNXM172 in the cytosol_5. MNXR95186_c5, encoded by HLX47_RS01265.
- H2O + MNXM5 + MNXM172 => 2 MNXM1 + MNXM25 + MNXM738702 in the cytosol_5. MNXR104541_c5, encoded by HLX47_RS03695 and HLX47_RS03685.
- MNXM1 + MNXM738702 + MNXM1105927 => MNXM5 + MNXM162674 in the cytosol_5. MNXR99608_c5, no gene assigned.
- 3 H2O + 3 MNXM5 + MNXM124865 => 5 MNXM1 + 3 MNXM738702 + MNXM726339 in the cytosol_5. MNXR104650_c5, encoded by HLX47_RS11380.
- MNXM1 + MNXM1106065 + MNXM1101474 => MNXM11 + MNXM1104702 in the cytosol_5. MNXR152165_c5, no gene assigned.
- MNXM1104702 => MNXM1104754 in the cytosol_5. MNXR152254_c5, encoded by HLX47_RS07690.
- MNXM1104754 => MNXM1104702 in the cytosol_5. MNXR152254_c5_r, encoded by HLX47_RS05955.
- H2O + MNXM1104702 => 2 MNXM1 + MNXM1104823 + MNXM1106068 in the cytosol_5. MNXR152257_c5, encoded by HLX47_RS05385.
- MNXM1106068 => MNXM1105858 in the cytosol_5. MNXR145962_c5, encoded by HLX47_RS07335 or HLX47_RS11155.
- MNXM1105858 => MNXM1105856 in the cytosol_5. MNXR191107_c5, encoded by HLX47_RS10685.
- MNXM1105856 => MNXM1107898 in the cytosol_5. MNXR191976_c5, no gene assigned.
- MNXM1107898 => MNXM148082 in the cytosol_5. MNXR95621_c5, encoded by HLX47_RS05875.
- MNXM148082 => MNXM736417 + MNXM145 in the cytosol_5. MNXR104115_c5, encoded by HLX47_RS09380.
- MNXM145 => MNXM1102294 + MNXM39 in the cytosol_5. MNXR190886_c5, encoded by HLX47_RS03225.
- MNXM5 + MNXM39 => MNXM13 + MNXM738702 in the cytosol_5. MNXR106403_c5, no gene assigned.
- MNXM1 + MNXM738702 + MNXM1108073 => MNXM9 + MNXM5 + MNXM739945 in the cytosol_5. MNXR144949_c5, no gene assigned.
- H2O + MNXM5 => MNXM9 + MNXM8 in the cytosol_5. MNXR101798_c5, no gene assigned.
- H2O + MNXM8 + MNXM457 => 2 MNXM1 + MNXM10 + MNXM289 in the cytosol_5. MNXR96237_c5, encoded by HLX47_RS09380 or HLX47_RS09225.
- MNXM1 + MNXM10 + MNXM1137652 => H2O + MNXM8 + MNXM480 in the cytosol_5. MNXR134417_c5, encoded by HLX47_RS00340.
- MNXM8 + MNXM2757 => MNXM1 + MNXM10 + MNXM664 in the cytosol_5. MNXR96327_c5, encoded by HLX47_RS04095 and HLX47_RS03765 and HLX47_RS03760 and HLX47_RS03770.
- 2 MNXM1 + MNXM10 + MNXM733010 => H2O + MNXM8 + MNXM2687 in the cytosol_5. MNXR95015_c5, encoded by HLX47_RS11930.
- H2O + MNXM8 + MNXM2687 => 2 MNXM1 + MNXM10 + MNXM733010 in the cytosol_5. MNXR95015_c5_r, encoded by HLX47_RS11930.
- MNXM1 + MNXM10 + MNXM1105939 => MNXM8 + MNXM1104364 in the cytosol_5. MNXR100555_c5, encoded by HLX47_RS07685.
- MNXM1 + MNXM1104364 => H2O + MNXM1108440 in the cytosol_5. MNXR152451_c5_r, encoded by HLX47_RS02115 or HLX47_RS05540 or HLX47_RS05580 or HLX47_RS12220.
- H2O + MNXM1108440 => MNXM1 + MNXM1104364 in the cytosol_5. MNXR152451_c5, encoded by HLX47_RS02115 or HLX47_RS05540 or HLX47_RS05580 or HLX47_RS12220.
- MNXM1 + MNXM3 + MNXM1106065 => MNXM11 + MNXM1105977 in the cytosol_5. MNXR145050_c5, encoded by HLX47_RS00660 or HLX47_RS04110 or HLX47_RS04515 or HLX47_RS07510.
- H2O + MNXM1105977 => 2 MNXM1 + MNXM728294 + MNXM1106065 in the cytosol_5. MNXR152881_c5, encoded by HLX47_RS03350 or HLX47_RS08850.
- H2O + MNXM1106065 => MNXM9 + MNXM1137670 in the cytosol_5. MNXR192432_c5, no gene assigned.
- MNXM1137670 => MNXM1105026 in the cytosol_5. MNXR134274_c5, encoded by HLX47_RS05230 or HLX47_RS09170.
- MNXM3 + MNXM1105026 => MNXM1 + MNXM40333 + MNXM1105856 in the cytosol_5. MNXR107081_c5, encoded by HLX47_RS05180.
- H2O + MNXM1105856 => MNXM9 + MNXM1105026 in the cytosol_5. MNXR173089_c5, no gene assigned.
- MNXM1105026 => MNXM729613 in the cytosol_5. MNXR173094_c5, encoded by HLX47_RS02730 or HLX47_RS07860.
- MNXM3 + MNXM729613 => MNXM1 + MNXM40333 + MNXM1107898 in the cytosol_5. MNXR106668_c5, encoded by HLX47_RS10970.
- H2O + MNXM1107898 => MNXM9 + MNXM1105810 in the cytosol_5. MNXR99077_c5, no gene assigned.
- MNXM3 + MNXM1105810 => MNXM1 + MNXM40333 + MNXM1107898 in the cytosol_5. MNXR145194_c5, encoded by HLX47_RS10650.
- MNXM37 + MNXM1107898 => MNXM741173 + MNXM1104065 in the cytosol_5. MNXR144996_c5, encoded by HLX47_RS12265.
- H2O + MNXM1104065 => MNXM729302 + MNXM1107898 in the cytosol_5. MNXR115917_c5, no gene assigned.
- MNXM3 + MNXM1107898 => MNXM1 + MNXM40333 + MNXM1106095 in the cytosol_5. MNXR145952_c5, encoded by HLX47_RS08535 and HLX47_RS08540.
- H2O + MNXM1106095 => MNXM9 + MNXM1107898 in the cytosol_5. MNXR147046_c5, encoded by HLX47_RS04085 or (HLX47_RS04215 and HLX47_RS04085).
- MNXM1107898 + MNXM1103718 => MNXM1 + MNXM1102191 + MNXM1106095 in the cytosol_5. MNXR173114_c5, encoded by HLX47_RS10970.
- MNXM741334 + MNXM1102191 => H2O + MNXM729076 + MNXM411 in the cytosol_5. MNXR146326_c5, encoded by HLX47_RS00100 or (HLX47_RS08945 and HLX47_RS08940).
- MNXM3 + MNXM411 => MNXM40333 + MNXM360 in the cytosol_5. MNXR101939_c5, encoded by HLX47_RS02575.
- MNXM1104207 + MNXM360 => MNXM1 + MNXM1103302 + MNXM411 in the cytosol_5. MNXR190894_c5, encoded by HLX47_RS01785.
- H2O + MNXM1103302 => MNXM9 + MNXM1104207 in the cytosol_5. MNXR188531_c5, encoded by HLX47_RS00465.
- H2O + MNXM1104207 => MNXM1108051 + MNXM761 in the cytosol_5. MNXR190858_c5, encoded by HLX47_RS03225.
- MNXM1102072 + MNXM761 => MNXM1 + MNXM1102167 + MNXM3509 in the cytosol_5. MNXR190872_c5, encoded by HLX47_RS04595 or (HLX47_RS00245 and HLX47_RS06110 and HLX47_RS06115).
- MNXM1 + MNXM1102167 + MNXM3509 => MNXM1102072 + MNXM761 in the cytosol_5. MNXR190872_c5_r, no gene assigned.
- 2 MNXM1102072 + MNXM1092975 => 4 MNXM1 + 2 MNXM13 + 2 MNXM1103313 + 2 MNXM738804 + MNXM249 in the cytosol_5. MNXR157447_c5, no gene assigned.
- H2O + MNXM1103313 => MNXM168 + MNXM736134 in the cytosol_5. MNXR152703_c5, encoded by HLX47_RS06455.
- MNXM168 + MNXM1108220 => H2O + MNXM1103313 in the cytosol_5. MNXR192383_c5_r, encoded by HLX47_RS04670 or HLX47_RS06800 or HLX47_RS13670.
- H2O + MNXM1103313 => MNXM168 + MNXM1108220 in the cytosol_5. MNXR192383_c5, encoded by HLX47_RS04670 or HLX47_RS06800 or HLX47_RS13670.
- MNXM168 + MNXM736136 => H2O + MNXM1103313 in the cytosol_5. MNXR152705_c5_r, encoded by HLX47_RS09860 or HLX47_RS09865.
- H2O + MNXM1103313 => MNXM168 + MNXM736136 in the cytosol_5. MNXR152705_c5, encoded by HLX47_RS10575.
- MNXM168 + MNXM3548 => H2O + MNXM1105760 in the cytosol_5. MNXR173173_c5_r, encoded by HLX47_RS01905.
- MNXM9 + MNXM1105760 => MNXM168 + MNXM1103205 in the cytosol_5. MNXR133777_c5, encoded by HLX47_RS12130.
- MNXM1 + MNXM274 + MNXM1103205 => MNXM9 + MNXM1102169 in the cytosol_5. MNXR188521_c5, encoded by HLX47_RS12140.
- MNXM9 + MNXM1104039 => MNXM1106065 + MNXM1104617 in the cytosol_5. MNXR145632_c5, no gene assigned.
- H2O + MNXM1104617 => MNXM1137670 + MNXM1104527 in the cytosol_5. MNXR188421_c5, no gene assigned.
- H2O + MNXM1104527 => MNXM1137670 + MNXM1106000 in the cytosol_5. MNXR183534_c5, no gene assigned.
- H2O + MNXM1106000 => 2 MNXM1137670 in the cytosol_5. MNXR184967_c5, encoded by HLX47_RS12810.
- MNXM3 + MNXM1137670 => MNXM1 + MNXM40333 + MNXM1105858 in the cytosol_5. MNXR191953_c5, encoded by HLX47_RS11850.
- MNXM1105858 => MNXM1105855 in the cytosol_5. MNXR157504_c5, encoded by HLX47_RS06000.
- MNXM5 + MNXM1105855 => MNXM1 + MNXM738702 + MNXM1104491 in the cytosol_5. MNXR192435_c5, encoded by HLX47_RS09380 or HLX47_RS09230 or HLX47_RS09225.
- MNXM1 + MNXM738702 + MNXM1104491 => MNXM5 + MNXM1105855 in the cytosol_5. MNXR192435_c5_r, encoded by HLX47_RS06065 or HLX47_RS10265.
- H2O + MNXM1105855 => MNXM9 + MNXM1105027 in the cytosol_5. MNXR192089_c5, encoded by HLX47_RS01905.
- MNXM3 + MNXM1105027 => MNXM1 + MNXM40333 + MNXM1105855 in the cytosol_5. MNXR191954_c5, encoded by HLX47_RS10210.
- MNXM1105855 => MNXM1107898 in the cytosol_5. MNXR145972_c5, encoded by HLX47_RS01355 or HLX47_RS06245 or HLX47_RS06935.
- MNXM1107898 + MNXM1101474 => MNXM1 + MNXM1106095 + MNXM1102128 in the cytosol_5. MNXR173115_c5, encoded by HLX47_RS03200 or HLX47_RS02830 or HLX47_RS09995 and HLX47_RS09665.
- MNXM1 + MNXM73 + MNXM1102128 => MNXM23 + MNXM1101474 in the cytosol_5. MNXR188728_c5, encoded by HLX47_RS03685.
- MNXM1104899 + MNXM1101474 => MNXM1 + MNXM1104391 + MNXM1102128 in the cytosol_5. MNXR189586_c5, encoded by HLX47_RS10175 or (HLX47_RS10175 and HLX47_RS10185) or (HLX47_RS10175 and HLX47_RS10180) or (HLX47_RS10175 and HLX47_RS10185 and HLX47_RS10180).
- MNXM741334 + MNXM1102128 => H2O + MNXM572 + MNXM729079 in the cytosol_5. MNXR146335_c5, no gene assigned.
- MNXM40333 + MNXM572 => MNXM3 + MNXM234 in the cytosol_5. MNXR105160_c5_r, encoded by HLX47_RS01445.
- MNXM234 + MNXM1102150 => MNXM281 + MNXM257 in the cytosol_5. MNXR188916_c5, encoded by HLX47_RS12370 or HLX47_RS13645.
- MNXM3 + MNXM257 => MNXM40333 + MNXM152 in the cytosol_5. MNXR97804_c5, encoded by HLX47_RS03225.
- H2O + MNXM152 => 2 MNXM1 + MNXM9 + MNXM257 in the cytosol_5. MNXR97807_c5, encoded by HLX47_RS09845.
- 2 MNXM1 + MNXM20 + MNXM37 + 2 MNXM169 => 2 MNXM741173 + 2 MNXM178 in the cytosol_5. MNXR100245_c5, encoded by HLX47_RS06925.
- MNXM20 + MNXM727276 + 2 MNXM178 => MNXM1 + MNXM13 + MNXM1104774 + 2 MNXM169 in the cytosol_5. MNXR189106_c5, no gene assigned.
- MNXM1104774 + MNXM729595 => MNXM25 + MNXM1103802 in the cytosol_5. MNXR188565_c5, no gene assigned.
- H2O + MNXM1104266 + MNXM1103802 => MNXM1 + MNXM727276 + MNXM1104235 in the cytosol_5. MNXR145223_c5, encoded by HLX47_RS13645.
- 2 MNXM1 + 2 MNXM738702 + MNXM1104235 => MNXM727276 + 2 MNXM5 + MNXM1105057 in the cytosol_5. MNXR145221_c5, encoded by HLX47_RS03225.
- MNXM1103718 + MNXM1105057 => MNXM1 + MNXM1102191 + MNXM738283 in the cytosol_5. MNXR188389_c5, encoded by HLX47_RS01320.
- H2O + MNXM1102191 => 2 MNXM1 + MNXM9 + MNXM1103302 in the cytosol_5. MNXR190800_c5, encoded by HLX47_RS09290.
- MNXM1 + H2O + MNXM1103302 => MNXM729302 + MNXM1104823 in the cytosol_5. MNXR190814_c5, encoded by HLX47_RS10485.
- MNXM3 + MNXM729302 + MNXM728115 => MNXM1 + MNXM9 + MNXM40333 + MNXM733858 in the cytosol_5. MNXR145054_c5, encoded by HLX47_RS12190.
- MNXM1 + MNXM20 + MNXM738702 + MNXM37 => 2 MNXM741173 + MNXM5 in the cytosol_5. MNXR100291_c5, encoded by HLX47_RS04215.
- H2O + MNXM741173 + MNXM5 => MNXM1 + MNXM20 + MNXM738702 + MNXM729302 in the cytosol_5. MNXR100086_c5, encoded by HLX47_RS11670.
- MNXM1 + MNXM1105936 + MNXM1104451 => MNXM13 + MNXM1105762 + MNXM1104270 in the cytosol_5. MNXR192594_c5, encoded by HLX47_RS01750.
- MNXM1105762 + MNXM1104781 => MNXM1105936 + MNXM1104531 in the cytosol_5. MNXR190147_c5_r, encoded by HLX47_RS12200.
- MNXM735438 + 2 MNXM1104531 => 2 H2O + 2 MNXM1104781 in the cytosol_5. MNXR190547_c5, encoded by HLX47_RS05715 or HLX47_RS06205.
- H2O + MNXM1104781 => MNXM726149 in the cytosol_5. MNXR151688_c5, encoded by HLX47_RS13120.
- MNXM726149 => H2O + MNXM1104781 in the cytosol_5. MNXR151688_c5_r, encoded by HLX47_RS13120.
- MNXM1 + H2O + MNXM1104781 => MNXM1105905 in the cytosol_5. MNXR189353_c5, encoded by HLX47_RS08225.
- MNXM1105905 => MNXM1 + H2O + MNXM1104781 in the cytosol_5. MNXR189353_c5_r, encoded by HLX47_RS00735.
- MNXM1 + MNXM738702 + MNXM731032 => MNXM5 + MNXM1453 + MNXM90886 in the cytosol_5. MNXR145076_c5, encoded by HLX47_RS04110 or (HLX47_RS08605 and HLX47_RS08600).
- MNXM1453 => MNXM405 in the cytosol_5. MNXR99850_c5, no gene assigned.
- 2 MNXM405 => MNXM1 + 2 H2O + MNXM554 in the cytosol_5. MNXR103095_c5, encoded by HLX47_RS09620.
- 2 MNXM1 + MNXM738702 + MNXM1101285 => MNXM5 + MNXM729302 + MNXM1101868 in the cytosol_5. MNXR188145_c5, encoded by HLX47_RS05850.
- H2O + MNXM8 + MNXM1101868 => MNXM1 + MNXM10 + MNXM1104385 in the cytosol_5. MNXR188253_c5, no gene assigned.
- MNXM1 + MNXM10 + MNXM5666 => H2O + MNXM8 + MNXM3152 in the cytosol_5. MNXR110813_c5, encoded by HLX47_RS12785.
- MNXM8 + MNXM90 => MNXM1 + MNXM10 + MNXM457 in the cytosol_5. MNXR96697_c5, encoded by HLX47_RS04950 and HLX47_RS04935 and HLX47_RS04945 and HLX47_RS04940.
- MNXM1 + MNXM10 + MNXM1102150 => MNXM8 + MNXM1104393 in the cytosol_5. MNXR145716_c5, encoded by HLX47_RS07095.
- MNXM123 + MNXM1104393 => MNXM1103936 + MNXM738804 in the cytosol_5. MNXR145582_c5, encoded by HLX47_RS10275.
- MNXM1103936 + MNXM740461 => MNXM729302 + MNXM1102150 + MNXM731218 in the cytosol_5. MNXR144590_c5, encoded by HLX47_RS02780 and HLX47_RS02775 or HLX47_RS10090.
- MNXM1 + MNXM738702 + MNXM1102150 => MNXM5 + MNXM1104393 in the cytosol_5. MNXR145718_c5, encoded by HLX47_RS02710.
- H2O + MNXM5 + MNXM770 => 2 MNXM1 + MNXM20 + MNXM738702 in the cytosol_5. MNXR106443_c5, encoded by HLX47_RS11825.
- MNXM1 + H2O + MNXM1103553 => MNXM729302 + MNXM1102152 in the cytosol_5. MNXR188177_c5, encoded by HLX47_RS08780.
- H2O + MNXM1102152 => MNXM1 + MNXM11 + MNXM1104385 in the cytosol_5. MNXR188541_c5, encoded by HLX47_RS08805.
- H2O + MNXM3 + MNXM37 + MNXM1104385 => 2 MNXM1 + MNXM11 + MNXM728294 + MNXM741173 + MNXM1101285 in the cytosol_5. MNXR188149_c5, encoded by HLX47_RS05185.
- MNXM286 + MNXM1101285 => MNXM1103285 + MNXM735047 in the cytosol_5. MNXR188121_c5, encoded by HLX47_RS04390.
- H2O + MNXM1103285 => 2 MNXM1 + MNXM9 + MNXM1101285 in the cytosol_5. MNXR188495_c5, encoded by HLX47_RS03345.
- H2O + MNXM1101285 => MNXM9 + MNXM1103400 in the cytosol_5. MNXR188143_c5, encoded by HLX47_RS00820 or HLX47_RS01650 or HLX47_RS08080 or HLX47_RS08290 or (HLX47_RS01645 and HLX47_RS01650 and HLX47_RS10020).
- H2O + MNXM1103400 => MNXM1108051 + MNXM733114 in the cytosol_5. MNXR145108_c5, encoded by HLX47_RS05345 or HLX47_RS09965 or HLX47_RS10700 or HLX47_RS11100.
- MNXM1 + H2O + MNXM733114 => MNXM729302 + MNXM174 in the cytosol_5. MNXR145141_c5, encoded by HLX47_RS03925.
- MNXM1104453 + MNXM174 => MNXM11 + MNXM1104385 in the cytosol_5. MNXR189022_c5, encoded by HLX47_RS05385.
- H2O + MNXM1104385 => MNXM9 + MNXM1103769 in the cytosol_5. MNXR188525_c5, encoded by HLX47_RS09800 or HLX47_RS10400.
- H2O + MNXM1103769 => MNXM1108051 + MNXM174 in the cytosol_5. MNXR189024_c5, encoded by HLX47_RS05385.
- MNXM174 + MNXM3548 => H2O + MNXM1103769 in the cytosol_5. MNXR173282_c5_r, encoded by HLX47_RS13265.
- MNXM9 + MNXM1103769 => MNXM174 + MNXM1103205 in the cytosol_5. MNXR188726_c5, no gene assigned.
- MNXM1103205 => MNXM1104056 in the cytosol_5. MNXR189820_c5, encoded by HLX47_RS09620.
- MNXM1104056 => MNXM145 in the cytosol_5. MNXR189850_c5, encoded by HLX47_RS01265.
- MNXM37 + MNXM145 + MNXM739945 => MNXM1 + MNXM9 + 3 H2O + MNXM741173 + MNXM161 in the cytosol_5. MNXR146192_c5, encoded by HLX47_RS06470 or (HLX47_RS11325 and HLX47_RS11315).
- H2O + MNXM161 => MNXM9 + MNXM311 in the cytosol_5. MNXR103368_c5, encoded by HLX47_RS08330.
- MNXM9 + MNXM1093344 => MNXM1106065 + MNXM1104039 in the cytosol_5. MNXR145636_c5, encoded by HLX47_RS09270.
- MNXM1106065 + MNXM1104039 => MNXM9 + MNXM1093344 in the cytosol_5. MNXR145636_c5_r, no gene assigned.
- MNXM9 + MNXM1088 => MNXM138 + MNXM3329 in the cytosol_5. MNXR102236_c5, no gene assigned.
- MNXM9 + MNXM1106000 => H2O + MNXM1104316 in the cytosol_5. MNXR187724_c5, encoded by HLX47_RS10970.
- H2O + MNXM1104316 => MNXM1105858 + MNXM1137670 in the cytosol_5. MNXR191970_c5, encoded by HLX47_RS12810.
- H2O + MNXM1105858 => MNXM9 + MNXM1137670 in the cytosol_5. MNXR195425_c5, no gene assigned.
- MNXM1137670 => MNXM1105810 in the cytosol_5. MNXR146753_c5, no gene assigned.
- MNXM1105810 => MNXM1137670 in the cytosol_5. MNXR146753_c5_r, encoded by HLX47_RS05010 or HLX47_RS07845 or HLX47_RS07840.
- MNXM1137670 => MNXM729613 in the cytosol_5. MNXR146755_c5, encoded by HLX47_RS11155.
- MNXM729613 => MNXM1137670 in the cytosol_5. MNXR146755_c5_r, encoded by HLX47_RS02575.
- MNXM1137670 => MNXM1105027 in the cytosol_5. MNXR157985_c5_r, spontaneous (no gene).
- MNXM1105027 => MNXM1137670 in the cytosol_5. MNXR157985_c5, spontaneous (no gene).
- MNXM1105858 + MNXM1137670 => H2O + MNXM1104316 in the cytosol_5. MNXR191970_c5_r, no gene assigned.
- MNXM1 + MNXM738702 + MNXM1137670 => MNXM5 + MNXM736685 in the cytosol_5. MNXR192036_c5_r, encoded by HLX47_RS00360 or HLX47_RS03600.
- MNXM5 + MNXM89661 => MNXM13 + MNXM20 + MNXM738702 in the cytosol_5. MNXR191121_c5, encoded by HLX47_RS11935.
- MNXM20 + MNXM817 => MNXM741173 + MNXM1062 in the cytosol_5. MNXR95388_c5, encoded by HLX47_RS08765.
- MNXM741173 + MNXM1062 => MNXM20 + MNXM817 in the cytosol_5. MNXR95388_c5_r, encoded by HLX47_RS03805.
- MNXM1108206 + MNXM20 => MNXM741173 + MNXM46 in the cytosol_5. MNXR192556_c5, encoded by HLX47_RS08550.
- H2O + MNXM1104266 + MNXM46 => MNXM1 + MNXM727276 + MNXM1107753 in the cytosol_5. MNXR190844_c5, encoded by HLX47_RS07730.
- 3 MNXM1 + 2 MNXM3 + MNXM741175 + 2 MNXM1107753 => 2 MNXM11 + 2 MNXM728294 + MNXM1105063 in the cytosol_5. MNXR162785_c5, no gene assigned.
- MNXM1 + MNXM11 + MNXM728294 + MNXM741267 => MNXM3 + MNXM199 + MNXM90885 in the cytosol_5. MNXR146738_c5_r, encoded by HLX47_RS11825.
- H2O + MNXM8 + MNXM199 => MNXM1 + MNXM10 + MNXM732866 + MNXM729302 in the cytosol_5. MNXR105183_c5, encoded by HLX47_RS04110.
- MNXM1 + MNXM10 + MNXM728706 => MNXM8 + MNXM728734 in the cytosol_5. MNXR148726_c5, encoded by HLX47_RS06920 or HLX47_RS10465.
- MNXM1 + MNXM728734 + MNXM731940 => MNXM13 + MNXM728607 + MNXM740696 in the cytosol_5. MNXR149053_c5, encoded by HLX47_RS06920 or HLX47_RS10575 or HLX47_RS10580.
- MNXM1 + MNXM738702 + MNXM728607 => MNXM5 + MNXM733050 in the cytosol_5. MNXR152676_c5_r, encoded by HLX47_RS06920 or HLX47_RS12600.
- H2O + MNXM5 + MNXM739946 => 2 MNXM1 + MNXM738702 + MNXM727604 in the cytosol_5. MNXR147145_c5, encoded by HLX47_RS00360 or HLX47_RS03600.
- MNXM1 + MNXM738702 + MNXM963 => MNXM1565 + MNXM5 in the cytosol_5. MNXR100802_c5, encoded by HLX47_RS05065.
- H2O + MNXM5 + MNXM577 => 2 MNXM1 + MNXM738702 + MNXM164 in the cytosol_5. MNXR106904_c5, encoded by HLX47_RS11155.
- 2 MNXM1 + MNXM10 + MNXM164 => H2O + MNXM8 + MNXM577 in the cytosol_5. MNXR105209_c5_r, encoded by HLX47_RS01905.
- H2O + MNXM8 + MNXM577 => 2 MNXM1 + MNXM10 + MNXM164 in the cytosol_5. MNXR105209_c5, encoded by HLX47_RS01905.
- MNXM1 + MNXM10 + MNXM728724 => MNXM8 + MNXM728548 in the cytosol_5. MNXR149084_c5, encoded by HLX47_RS06920 or HLX47_RS10465.
- MNXM1 + MNXM728548 + MNXM731940 => MNXM13 + MNXM728603 + MNXM740696 in the cytosol_5. MNXR149091_c5, encoded by HLX47_RS06920 or HLX47_RS10575 or HLX47_RS10580.
- MNXM1 + MNXM738702 + MNXM728603 => MNXM5 + MNXM733097 in the cytosol_5. MNXR152666_c5_r, encoded by HLX47_RS06920 or HLX47_RS12600.
- MNXM5 + MNXM726662 => MNXM1 + MNXM738702 + MNXM730221 in the cytosol_5. MNXR143465_c5, encoded by HLX47_RS07720.
- MNXM1 + MNXM1455 => MNXM13 + H2O + MNXM730763 in the cytosol_5. MNXR145290_c5, encoded by HLX47_RS01445.
- MNXM737787 + MNXM730763 => H2O + MNXM739945 + MNXM741553 in the cytosol_5. MNXR146413_c5, encoded by HLX47_RS02045 and HLX47_RS02040.
- MNXM739945 + MNXM733314 => MNXM1107898 + MNXM258 in the cytosol_5. MNXR146501_c5, encoded by HLX47_RS02225.
- MNXM1103428 + MNXM1107898 => MNXM1 + MNXM1104559 + MNXM1106095 in the cytosol_5. MNXR173116_c5, encoded by HLX47_RS05365 or HLX47_RS05875 or HLX47_RS06980 or HLX47_RS06975.
- MNXM1 + MNXM73 + MNXM1104559 => MNXM23 + MNXM1103428 in the cytosol_5. MNXR189836_c5, encoded by HLX47_RS08395 and HLX47_RS08400.
- MNXM1103104 + MNXM1103428 => MNXM1 + MNXM1104559 + MNXM1104823 in the cytosol_5. MNXR189906_c5, encoded by HLX47_RS13775.
- H2O + MNXM1104559 => 2 MNXM1 + MNXM9 + MNXM1101868 in the cytosol_5. MNXR189674_c5, encoded by HLX47_RS06960.
- H2O + MNXM1101868 => MNXM9 + MNXM1103335 in the cytosol_5. MNXR188527_c5, encoded by HLX47_RS12415.
- MNXM9 + MNXM1103335 => MNXM732487 + MNXM1103205 in the cytosol_5. MNXR132656_c5, encoded by HLX47_RS10965.
- MNXM761 + MNXM1103205 => MNXM9 + MNXM1104207 in the cytosol_5. MNXR188732_c5, encoded by HLX47_RS13795.
- MNXM3 + MNXM1104207 => MNXM1 + MNXM40333 + MNXM1103302 in the cytosol_5. MNXR190860_c5, encoded by HLX47_RS01785.
- MNXM1103302 + MNXM740943 => MNXM66 + MNXM732256 in the cytosol_5. MNXR147433_c5_r, encoded by HLX47_RS06930.
- MNXM162426 + MNXM66 => MNXM740692 + MNXM91053 in the cytosol_5. MNXR99856_c5, encoded by HLX47_RS12810 or (HLX47_RS12820 and HLX47_RS12810).
- MNXM3 + MNXM740692 + MNXM402 => MNXM11 + MNXM728294 + MNXM726234 in the cytosol_5. MNXR95146_c5, encoded by HLX47_RS13120.
- MNXM1 + MNXM11 + MNXM92324 => MNXM1103553 + MNXM92760 in the cytosol_5. MNXR108458_c5_r, encoded by HLX47_RS10085.
- MNXM1104207 + MNXM1103553 => MNXM1 + MNXM1103285 + MNXM1103302 in the cytosol_5. MNXR190862_c5, encoded by HLX47_RS01040 or HLX47_RS01785 or HLX47_RS05770.
- MNXM1 + MNXM73 + MNXM1103285 => MNXM23 + MNXM1103553 in the cytosol_5. MNXR188179_c5, encoded by HLX47_RS08395 and HLX47_RS08400.
- H2O + MNXM1103553 => MNXM1 + MNXM397 + MNXM39 in the cytosol_5. MNXR189646_c5, encoded by HLX47_RS05195 or HLX47_RS03345 or HLX47_RS10490.
- MNXM1 + MNXM738702 + MNXM1102163 => MNXM5 + MNXM1105941 in the cytosol_5. MNXR188257_c5, encoded by HLX47_RS02145.
- MNXM735438 + MNXM1105941 => MNXM1 + H2O + MNXM1105765 in the cytosol_5. MNXR192546_c5, encoded by HLX47_RS01285.
- MNXM1105765 => MNXM731183 in the cytosol_5. MNXR188185_c5, no gene assigned.
- MNXM731183 => MNXM1105765 in the cytosol_5. MNXR188185_c5_r, no gene assigned.
- MNXM1 + H2O + MNXM1105765 => MNXM735438 + MNXM1105941 in the cytosol_5. MNXR192546_c5_r, encoded by HLX47_RS11950 and HLX47_RS11945.
- MNXM8 + MNXM1105941 => MNXM1 + MNXM10 + MNXM1102163 in the cytosol_5. MNXR189676_c5, encoded by HLX47_RS13250.
- MNXM1 + MNXM10 + MNXM728708 => MNXM8 + MNXM726235 in the cytosol_5. MNXR148945_c5, encoded by HLX47_RS06920 or HLX47_RS10465.
- MNXM1 + MNXM726235 + MNXM731940 => MNXM13 + MNXM728615 + MNXM740696 in the cytosol_5. MNXR148953_c5, encoded by HLX47_RS06920 or HLX47_RS10575 or HLX47_RS10580.
- MNXM1 + MNXM738702 + MNXM728615 => MNXM5 + MNXM728567 in the cytosol_5. MNXR152663_c5_r, encoded by HLX47_RS06465.
- MNXM5 + MNXM732052 => MNXM1 + MNXM738702 + MNXM392 in the cytosol_5. MNXR100336_c5, encoded by HLX47_RS09740.
- MNXM1 + MNXM1091708 => MNXM13 + MNXM404 in the cytosol_5. MNXR159004_c5, encoded by HLX47_RS11950 and HLX47_RS11945.
- MNXM1 + MNXM1024 + MNXM404 => MNXM13 + MNXM730790 in the cytosol_5. MNXR152695_c5, encoded by HLX47_RS08225.
- MNXM727276 + MNXM730790 => MNXM1277 + MNXM1104535 in the cytosol_5. MNXR153366_c5_r, encoded by HLX47_RS08820.
- MNXM1277 + MNXM1104535 => MNXM727276 + MNXM730792 in the cytosol_5. MNXR190204_c5, encoded by HLX47_RS12770.
- MNXM727276 + MNXM1092501 => MNXM728294 + MNXM1104266 in the cytosol_5. MNXR154162_c5, no gene assigned.
- MNXM1104266 + MNXM1092836 => MNXM727276 + MNXM1104695 in the cytosol_5. MNXR190103_c5, spontaneous (no gene).
- MNXM1 + MNXM738702 + MNXM1104695 => MNXM5 + MNXM4926 in the cytosol_5. MNXR188800_c5, encoded by HLX47_RS08225.
- MNXM5 + MNXM4926 => MNXM1 + MNXM738702 + MNXM1104695 in the cytosol_5. MNXR188800_c5_r, encoded by HLX47_RS08225.
- MNXM727276 + MNXM1104695 => MNXM1104266 + MNXM1092836 in the cytosol_5. MNXR190103_c5_r, spontaneous (no gene).
- H2O + MNXM1092836 => MNXM1 + MNXM727276 + MNXM1043 in the cytosol_5. MNXR190980_c5, encoded by HLX47_RS07335 or HLX47_RS06920.
- MNXM3 + MNXM727276 + MNXM1043 => MNXM1 + MNXM11 + MNXM728294 + MNXM1092836 in the cytosol_5. MNXR190996_c5, encoded by HLX47_RS06925.
- MNXM735438 + MNXM1092836 => MNXM732620 + MNXM1104631 in the cytosol_5. MNXR151473_c5, no gene assigned.
- MNXM1105762 + MNXM1104631 => MNXM1 + MNXM1105937 + MNXM1092836 in the cytosol_5. MNXR192175_c5_r, encoded by HLX47_RS00210 and HLX47_RS08100 and HLX47_RS11305.
- MNXM1 + MNXM1105937 + MNXM1092836 => MNXM1105762 + MNXM1104631 in the cytosol_5. MNXR192175_c5, encoded by HLX47_RS00210 and HLX47_RS08100 and HLX47_RS11305.
- MNXM1105762 + MNXM46 => MNXM1 + MNXM1105937 + MNXM1107192 in the cytosol_5. MNXR192647_c5_r, encoded by HLX47_RS04275 and HLX47_RS04775.
- MNXM1 + MNXM1105937 + MNXM1104451 => MNXM13 + MNXM1105762 + MNXM1104270 in the cytosol_5. MNXR192595_c5, encoded by HLX47_RS06980 or HLX47_RS06975.
- MNXM77 + MNXM1105762 => MNXM1 + MNXM1105937 + MNXM66 in the cytosol_5. MNXR192665_c5_r, encoded by HLX47_RS04455 and HLX47_RS05905.
- MNXM1 + MNXM1105937 + MNXM1107192 => MNXM1105762 + MNXM46 in the cytosol_5. MNXR192647_c5, encoded by HLX47_RS09865.
- MNXM1105762 + MNXM1106007 => MNXM1 + MNXM1105937 + MNXM1093479 in the cytosol_5. MNXR192397_c5_r, encoded by HLX47_RS12335.
- MNXM1104266 + MNXM1093479 => MNXM727276 + MNXM1104685 in the cytosol_5. MNXR190501_c5, encoded by HLX47_RS02115 or HLX47_RS05275 or HLX47_RS05540 or HLX47_RS05580 or HLX47_RS06180 or HLX47_RS12220 or HLX47_RS13135 or HLX47_RS13245 or HLX47_RS13790.
- MNXM1 + MNXM738702 + MNXM1104685 => MNXM5 + MNXM4928 in the cytosol_5. MNXR188798_c5, encoded by HLX47_RS08225.
- MNXM5 + MNXM4928 => MNXM1 + MNXM738702 + MNXM1104685 in the cytosol_5. MNXR188798_c5_r, encoded by HLX47_RS08225.
- MNXM727276 + MNXM1104685 => MNXM1104266 + MNXM1093479 in the cytosol_5. MNXR190501_c5_r, encoded by HLX47_RS02115 or HLX47_RS05275 or HLX47_RS05540 or HLX47_RS05580 or HLX47_RS06180 or HLX47_RS12220 or HLX47_RS13135 or HLX47_RS13245 or HLX47_RS13790.
- MNXM1 + MNXM1105937 + MNXM1093479 => MNXM1105762 + MNXM1106007 in the cytosol_5. MNXR192397_c5, no gene assigned.
- MNXM1105762 + MNXM1104661 => MNXM1 + MNXM1105937 + MNXM1104435 in the cytosol_5. MNXR192389_c5_r, encoded by HLX47_RS08100 and HLX47_RS11305 and HLX47_RS00210.
- MNXM1104266 + MNXM1104435 => MNXM727276 + MNXM1103776 in the cytosol_5. MNXR190503_c5, encoded by HLX47_RS03200 or (HLX47_RS03205 and HLX47_RS02835 and HLX47_RS02830 and HLX47_RS10980 and HLX47_RS10975).
- MNXM1 + MNXM10 + MNXM1103776 => MNXM8 + MNXM1104726 in the cytosol_5. MNXR188207_c5, encoded by HLX47_RS09380 or HLX47_RS09230 or HLX47_RS09225.
- MNXM1104726 => H2O + MNXM1104173 in the cytosol_5. MNXR105373_c5, encoded by HLX47_RS05140.
- MNXM1104173 => MNXM2290 in the cytosol_5. MNXR96940_c5_r, encoded by HLX47_RS02615.
- MNXM2290 => MNXM1104173 in the cytosol_5. MNXR96940_c5, encoded by HLX47_RS12190.
- H2O + MNXM1104173 => MNXM1104726 in the cytosol_5. MNXR105373_c5_r, spontaneous (no gene).
- MNXM1105762 + MNXM1104173 => MNXM1 + MNXM1105937 + MNXM1104283 in the cytosol_5. MNXR192391_c5_r, no gene assigned.
- H2O + MNXM1104283 => MNXM1 + MNXM314 + MNXM727276 in the cytosol_5. MNXR190984_c5, encoded by HLX47_RS11510.
- MNXM1 + MNXM738702 + MNXM726902 => MNXM5 + MNXM1202 in the cytosol_5. MNXR145320_c5, encoded by HLX47_RS01270.
- MNXM1202 => H2O + MNXM1103447 in the cytosol_5. MNXR190908_c5, encoded by (HLX47_RS04610 and HLX47_RS04605) or (HLX47_RS01005 and HLX47_RS01010 and HLX47_RS01015).
- MNXM8 + MNXM727276 + MNXM1103447 => MNXM13 + MNXM10 + MNXM1105985 in the cytosol_5. MNXR188589_c5, no gene assigned.
- MNXM1 + MNXM10 + MNXM728591 => MNXM8 + MNXM728540 in the cytosol_5. MNXR149066_c5, encoded by HLX47_RS06920 or HLX47_RS10465.
- MNXM1 + MNXM728540 + MNXM731940 => MNXM13 + MNXM728595 + MNXM740696 in the cytosol_5. MNXR149073_c5, encoded by HLX47_RS06920 or HLX47_RS10575 or HLX47_RS10580.
- MNXM1 + MNXM738702 + MNXM728595 => MNXM5 + MNXM728731 in the cytosol_5. MNXR152656_c5, encoded by HLX47_RS06920 or HLX47_RS12600.
- H2O + MNXM5 + MNXM371 => 2 MNXM1 + MNXM738702 + MNXM217 in the cytosol_5. MNXR106982_c5, encoded by HLX47_RS00735.
- 23 MNXM1 + MNXM1104266 + 16 MNXM738702 + 8 MNXM1106093 => 8 MNXM13 + 7 H2O + MNXM236 + 9 MNXM727276 + 16 MNXM5 in the cytosol_5. MNXR188301_c5, encoded by HLX47_RS01270.
- 8 H2O + MNXM3 + MNXM236 + 8 MNXM8 + 9 MNXM727276 + 8 MNXM1105936 => 8 MNXM1 + 8 MNXM1105762 + MNXM11 + MNXM728294 + 8 MNXM10 + 9 MNXM1104266 in the cytosol_5. MNXR153511_c5, encoded by HLX47_RS05560 or HLX47_RS12200.
- MNXM1 + MNXM10 + MNXM728716 => MNXM8 + MNXM728621 in the cytosol_5. MNXR149056_c5, encoded by HLX47_RS06920 or HLX47_RS10465.
- MNXM1 + MNXM728621 + MNXM731940 => MNXM13 + MNXM728611 + MNXM740696 in the cytosol_5. MNXR149063_c5, encoded by HLX47_RS06920 or HLX47_RS10465.
- MNXM1 + MNXM738702 + MNXM728611 => MNXM5 + MNXM725897 in the cytosol_5. MNXR152680_c5_r, encoded by HLX47_RS06920 or HLX47_RS10580.
- MNXM5 + MNXM737068 => MNXM1 + MNXM738702 + MNXM169454 in the cytosol_5. MNXR146762_c5, encoded by HLX47_RS06915.
- MNXM169454 => MNXM731281 in the cytosol_5. MNXR146751_c5, encoded by HLX47_RS05185 or HLX47_RS06415.
- MNXM3 + MNXM731281 => MNXM1 + MNXM40333 + MNXM186 in the cytosol_5. MNXR146759_c5, encoded by HLX47_RS05375.
- MNXM1104056 + MNXM186 => MNXM739945 + MNXM733314 in the cytosol_5. MNXR104868_c5, encoded by HLX47_RS12235.
- MNXM3 + MNXM733314 => MNXM1 + MNXM40333 + MNXM507505 in the cytosol_5. MNXR145949_c5, encoded by HLX47_RS01510 or HLX47_RS11450.
- 22 MNXM1 + MNXM1104266 + 15 MNXM738702 + 8 MNXM1106093 => 8 MNXM13 + 7 H2O + MNXM1107708 + 9 MNXM727276 + 15 MNXM5 in the cytosol_5. MNXR100915_c5, encoded by HLX47_RS01270.
- MNXM3 + MNXM1107708 + MNXM727276 => MNXM11 + MNXM728294 + MNXM1105956 in the cytosol_5. MNXR151340_c5, no gene assigned.
- H2O + MNXM1105956 => MNXM1 + MNXM1107708 + MNXM727276 in the cytosol_5. MNXR180668_c5, no gene assigned.
- 17 MNXM1 + MNXM1104266 + 12 MNXM738702 + 6 MNXM1106093 => 6 MNXM13 + 5 H2O + MNXM314 + 7 MNXM727276 + 12 MNXM5 in the cytosol_5. MNXR188305_c5, encoded by HLX47_RS01270 or (HLX47_RS10575 and HLX47_RS10580).
- MNXM3 + MNXM314 + MNXM727276 => MNXM11 + MNXM728294 + MNXM1104283 in the cytosol_5. MNXR191004_c5, encoded by HLX47_RS01360 or HLX47_RS06920.
- MNXM1104266 + MNXM1104283 => MNXM727276 + MNXM1104713 in the cytosol_5. MNXR190505_c5, encoded by HLX47_RS11040.
- MNXM727276 + MNXM1104713 => MNXM1104266 + MNXM1104283 in the cytosol_5. MNXR190505_c5_r, encoded by HLX47_RS11040.
- MNXM3 + MNXM1104266 + MNXM60 => MNXM1 + MNXM9 + MNXM40333 + MNXM1106093 in the cytosol_5. MNXR190515_c5, encoded by HLX47_RS09260 and HLX47_RS10145 and HLX47_RS10150 and HLX47_RS11125.
- 19 MNXM1 + MNXM1104266 + 13 MNXM738702 + 7 MNXM1106093 => 7 MNXM13 + 6 H2O + 8 MNXM727276 + 13 MNXM5 + MNXM1107900 in the cytosol_5. MNXR100923_c5, no gene assigned.